One subsystem of Gut microbiome atlas model msp_1863, a genome-scale metabolic model of [Escherichia coli] CIM:MAG 560 (metagenomic species pangenome msp_1863): 14 reactions.
The model file names no subsystems; reactions are grouped by the subsystem or pathway that their identifiers have in BiGG, VMH, KEGG or MetaCyc, so a group may be only a fragment of its pathway.

reaction | equation | compartment | EC | gene rule | PMID
Methylthioadenosine methylthioribohydrolase | H2O + 5-Methylthioadenosine <=> Adenine + 5-Methylthio-D-ribose | cytosol | 3.2.2.16, 3.2.2.9 | - | -
S-Adenosyl-L-homocysteine homocysteinylribohydrolase | H2O + S-Adenosyl-homocysteine <=> Adenine + S-Ribosylhomocysteine | cytosol | 3.2.2.9 | - | -
Acetyl-CoA:L-homoserine O-acetyltransferase | Acetyl-CoA + L-Homoserine => CoA + O-Acetyl-L-homoserine | cytosol | 2.3.1.31 | - | -
O-Acetyl-L-homoserine acetate-lyase (adding methanethiol) | H2S + O-Acetyl-L-homoserine => Acetate + H+ + Homocysteine | cytosol | 2.5.1.49, 4.2.99.8, 4.2.99.10 | - | -
O-Acetyl-L-homoserine succinate-lyase (adding cysteine) | L-Cysteine + O-Acetyl-L-homoserine <=> Acetate + Cystathionine | cytosol | 2.5.1.49, 4.2.99.9 | - | -
5-Methyltetrahydrofolate:L-homocysteine S-methyltransferase | 5-Methyltetrahydrofolate + Homocysteine => L-Methionine + Tetrahydrofolate | cytosol | 2.1.1.13, 2.1.1.14 | - | -
ATP:L-methione S-adenosyltransferase | H2O + ATP + L-Methionine <=> Phosphate + PPi + S-Adenosyl-L-methionine | cytosol | 2.5.1.6 | - | -
S-Adenosyl-L-methionine:DNA (cytosine-5-)-methyltransferase | S-Adenosyl-L-methionine + DNA cytosine => S-Adenosyl-homocysteine + H+ + DNA 5-methylcytosine | cytosol | 2.1.1.37 | - | -
O-Acetyl-L-homoserine acetate-lyase (adding methanethiol) | H2S2O3 + O-Acetyl-L-homoserine + trdrd => Acetate + Sulfite + Homocysteine + trdox | cytosol | 2.5.1.49 | - | -
Succinyl-CoA:L-homoserine O-succinyltransferase | Succinyl-CoA + L-Homoserine => CoA + O-Succinyl-L-homoserine | cytosol | 2.3.1.46 | - | -
L-Cystine Lysteine-lyase (deaminating) | H2O + L-Cystine <=> NH3 + Pyruvate + Thiocysteine | cytosol | 4.4.1.1, 4.4.1.8 | - | -
(R)-2-hydroxyacid:NAD+ oxidoreductase | NADH + H+ + 3-Sulfopyruvate => NAD + (2R)-3-Sulfolactate | cytosol | 1.1.1.272 | - | -
L-Cysteine L-homocysteine-lyase (deaminating) | H2O + L-Cysteine => NH3 + Pyruvate + H2S | cytosol | 4.1.99.1, 4.4.1.1, 4.4.1.8 | - | -
O3-Acetyl-L-serine acetate-lyase (adding hydrogen sulfide) | H2S + O-Acetyl-L-serine => Acetate + H+ + L-Cysteine | cytosol | 2.5.1.47, 2.5.1.65, 4.2.99.8 | - | -

Subsystem: Cysteine and methionine metabolism